One subsystem of Ectocarpus_Saccharina_orthofinder (natJimenez/eukaryo_methods), a genome-scale metabolic model of an organism or community that the file does not name: 3 reactions and 5 genes.

1. methylenetetrahydrofolate dehydrogenase (NADP+)
   a 5,10-methylene-tetrahydrofolate + NADP+ <=> a 5,10-methenyltetrahydrofolate + NADPH  (cytosol)
   Genes: (CBN75428.1) or (CBJ32057.1) or (CBN74902.1) or (CBN80167.1)

2. methenyltetrahydrofolate cyclohydrolase
   a 5,10-methenyltetrahydrofolate + H2O <=> an N10-formyl-tetrahydrofolate + H+  (cytosol)
   Genes: (CBN75428.1) or (CBN74902.1) or (CBN80167.1)

3. formyltetrahydrofolate deformylase
   an N10-formyl-tetrahydrofolate + H2O => a tetrahydrofolate + formate + H+  (cytosol)
   Genes: CBN74259.1

Subsystem: formaldehyde oxidation VII (THF pathway)